One subsystem of Path2Models BMID000000140499, a genome-scale metabolic model of Bacillus cereus (strain AH820): 25 reactions and 5739 genes (part 6 of 10).
The model assigns no subsystems; reactions are grouped by the KEGG pathway of their KEGG reaction, so a group may be only a fragment of its pathway. Arrows are two-way because the pipeline did not curate directions.

reaction | equation | compartment | EC | gene rule | PMID
(continued) or MetaCyc_GHSL_1385_MONOMER_3056 or MetaCyc_GHSL_1385_MONOMER_3057 or MetaCyc_GHSL_1385_MONOMER_3058 or MetaCyc_GHSL_1385_MONOMER_3059 or MetaCyc_GHSL_1385_MONOMER_3060 or MetaCyc_GHSL_1385_MONOMER_3061 or MetaCyc_GHSL_1385_MONOMER_3062 or MetaCyc_GHSL_1385_MONOMER_3063 or MetaCyc_GHSL_1385_MONOMER_3064 or MetaCyc_GHSL_1385_MONOMER_3065 or MetaCyc_GHSL_1385_MONOMER_3066 or MetaCyc_GHSL_1385_MONOMER_3067 or MetaCyc_GHSL_1385_MONOMER_3068 or MetaCyc_GHSL_1385_MONOMER_3069 or MetaCyc_GHSL_1385_MONOMER_3070 or MetaCyc_GHSL_1385_MONOMER_3071 or MetaCyc_GHSL_1385_MONOMER_3072 or MetaCyc_GHSL_1385_MONOMER_3073 or MetaCyc_GHSL_1385_MONOMER_3074 or MetaCyc_GHSL_1385_MONOMER_3075 or MetaCyc_GHSL_1385_MONOMER_3076 or MetaCyc_GHSL_1385_MONOMER_3077 or MetaCyc_GHSL_1385_MONOMER_3078 or MetaCyc_GHSL_1385_MONOMER_3079 or MetaCyc_GHSL_1385_MONOMER_3080 or MetaCyc_GHSL_1385_MONOMER_3081 or MetaCyc_GHSL_1385_MONOMER_3082 or MetaCyc_GHSL_1385_MONOMER_3083 or MetaCyc_GHSL_1385_MONOMER_3084 or MetaCyc_GHSL_1385_MONOMER_3085 or MetaCyc_GHSL_1385_MONOMER_3086 or MetaCyc_GHSL_1385_MONOMER_3087 or MetaCyc_GHSL_1385_MONOMER_3088 or MetaCyc_GHSL_1385_MONOMER_3089 or MetaCyc_GHSL_1385_MONOMER_3090 or MetaCyc_GHSL_1385_MONOMER_3091 or MetaCyc_GHSL_1385_MONOMER_3092 or MetaCyc_GHSL_1385_MONOMER_3093 or MetaCyc_GHSL_1385_MONOMER_3094 or MetaCyc_GHSL_1385_MONOMER_3095 or MetaCyc_GHSL_1385_MONOMER_3096 or MetaCyc_GHSL_1385_MONOMER_3097 or MetaCyc_GHSL_1385_MONOMER_3098 or MetaCyc_GHSL_1385_MONOMER_3099 or MetaCyc_GHSL_1385_MONOMER_3100 or MetaCyc_GHSL_1385_MONOMER_3101 or MetaCyc_GHSL_1385_MONOMER_3102 or MetaCyc_GHSL_1385_MONOMER_3103 or MetaCyc_GHSL_1385_MONOMER_3104 or MetaCyc_GHSL_1385_MONOMER_3105 or MetaCyc_GHSL_1385_MONOMER_3106 or MetaCyc_GHSL_1385_MONOMER_3107 or MetaCyc_GHSL_1385_MONOMER_3108 or MetaCyc_GHSL_1385_MONOMER_3109 or MetaCyc_GHSL_1385_MONOMER_3110 or MetaCyc_GHSL_1385_MONOMER_3111 or MetaCyc_GHSL_1385_MONOMER_3112 or MetaCyc_GHSL_1385_MONOMER_3113 or MetaCyc_GHSL_1385_MONOMER_3114 or MetaCyc_GHSL_1385_MONOMER_3115 or MetaCyc_GHSL_1385_MONOMER_3116 or MetaCyc_GHSL_1385_MONOMER_3117 or MetaCyc_GHSL_1385_MONOMER_3118 or MetaCyc_GHSL_1385_MONOMER_3119 or MetaCyc_GHSL_1385_MONOMER_3120 or MetaCyc_GHSL_1385_MONOMER_3121 or MetaCyc_GHSL_1385_MONOMER_3122 or MetaCyc_GHSL_1385_MONOMER_3123 or MetaCyc_GHSL_1385_MONOMER_3124 or MetaCyc_GHSL_1385_MONOMER_3125 or MetaCyc_GHSL_1385_MONOMER_3126 or MetaCyc_GHSL_1385_MONOMER_3127 or MetaCyc_GHSL_1385_MONOMER_3128 or MetaCyc_GHSL_1385_MONOMER_3129 or MetaCyc_GHSL_1385_MONOMER_3130 or MetaCyc_GHSL_1385_MONOMER_3131 or MetaCyc_GHSL_1385_MONOMER_3132 or MetaCyc_GHSL_1385_MONOMER_3133 or MetaCyc_GHSL_1385_MONOMER_3134 or MetaCyc_GHSL_1385_MONOMER_3135 or MetaCyc_GHSL_1385_MONOMER_3136 or MetaCyc_GHSL_1385_MONOMER_3137 or MetaCyc_GHSL_1385_MONOMER_3138 or MetaCyc_GHSL_1385_MONOMER_3139 or MetaCyc_GHSL_1385_MONOMER_3140 or MetaCyc_GHSL_1385_MONOMER_3141 or MetaCyc_GHSL_1385_MONOMER_3142 or MetaCyc_GHSL_1385_MONOMER_3143 or MetaCyc_GHSL_1385_MONOMER_3144 or MetaCyc_GHSL_1385_MONOMER_3145 or MetaCyc_GHSL_1385_MONOMER_3146 or MetaCyc_GHSL_1385_MONOMER_3147 or MetaCyc_GHSL_1385_MONOMER_3148 or MetaCyc_GHSL_1385_MONOMER_3149 or MetaCyc_GHSL_1385_MONOMER_3150 or MetaCyc_GHSL_1385_MONOMER_3151 or MetaCyc_GHSL_1385_MONOMER_3152 or MetaCyc_GHSL_1385_MONOMER_3153 or MetaCyc_GHSL_1385_MONOMER_3154 or MetaCyc_GHSL_1385_MONOMER_3155 or MetaCyc_GHSL_1385_MONOMER_3156 or MetaCyc_GHSL_1385_MONOMER_3157 or MetaCyc_GHSL_1385_MONOMER_3158 or MetaCyc_GHSL_1385_MONOMER_3159 or MetaCyc_GHSL_1385_MONOMER_3160 or MetaCyc_GHSL_1385_MONOMER_3161 or MetaCyc_GHSL_1385_MONOMER_3162 or MetaCyc_GHSL_1385_MONOMER_3163 or MetaCyc_GHSL_1385_MONOMER_3164 or MetaCyc_GHSL_1385_MONOMER_3165 or MetaCyc_GHSL_1385_MONOMER_3166 or MetaCyc_GHSL_1385_MONOMER_3167 or MetaCyc_GHSL_1385_MONOMER_3168 or MetaCyc_GHSL_1385_MONOMER_3169 or MetaCyc_GHSL_1385_MONOMER_3170 or MetaCyc_GHSL_1385_MONOMER_3171 or MetaCyc_GHSL_1385_MONOMER_3172 or MetaCyc_GHSL_1385_MONOMER_3173 or MetaCyc_GHSL_1385_MONOMER_3174 or MetaCyc_GHSL_1385_MONOMER_3175 or MetaCyc_GHSL_1385_MONOMER_3176 or MetaCyc_GHSL_1385_MONOMER_3177 or MetaCyc_GHSL_1385_MONOMER_3178 or MetaCyc_GHSL_1385_MONOMER_3179 or MetaCyc_GHSL_1385_MONOMER_3180 or MetaCyc_GHSL_1385_MONOMER_3181 or MetaCyc_GHSL_1385_MONOMER_3182 or MetaCyc_GHSL_1385_MONOMER_3183 or MetaCyc_GHSL_1385_MONOMER_3184 or MetaCyc_GHSL_1385_MONOMER_3185 or MetaCyc_GHSL_1385_MONOMER_3186 or MetaCyc_GHSL_1385_MONOMER_3187 or MetaCyc_GHSL_1385_MONOMER_3188 or MetaCyc_GHSL_1385_MONOMER_3189 or MetaCyc_GHSL_1385_MONOMER_3190 or MetaCyc_GHSL_1385_MONOMER_3191 or MetaCyc_GHSL_1385_MONOMER_3192 or MetaCyc_GHSL_1385_MONOMER_3193 or MetaCyc_GHSL_1385_MONOMER_3194 or MetaCyc_GHSL_1385_MONOMER_3195 or MetaCyc_GHSL_1385_MONOMER_3196 or MetaCyc_GHSL_1385_MONOMER_3197 or MetaCyc_GHSL_1385_MONOMER_3198 or MetaCyc_GHSL_1385_MONOMER_3199 or MetaCyc_GHSL_1385_MONOMER_3200 or MetaCyc_GHSL_1385_MONOMER_3201 or MetaCyc_GHSL_1385_MONOMER_3202 or MetaCyc_GHSL_1385_MONOMER_3203 or MetaCyc_GHSL_1385_MONOMER_3204 or MetaCyc_GHSL_1385_MONOMER_3205 or MetaCyc_GHSL_1385_MONOMER_3206 or MetaCyc_GHSL_1385_MONOMER_3207 or MetaCyc_GHSL_1385_MONOMER_3208 or MetaCyc_GHSL_1385_MONOMER_3209 or MetaCyc_GHSL_1385_MONOMER_3210 or MetaCyc_GHSL_1385_MONOMER_3211 or MetaCyc_GHSL_1385_MONOMER_3212 or MetaCyc_GHSL_1385_MONOMER_3213 or MetaCyc_GHSL_1385_MONOMER_3214 or MetaCyc_GHSL_1385_MONOMER_3215 or MetaCyc_GHSL_1385_MONOMER_3216 or MetaCyc_GHSL_1385_MONOMER_3217 or MetaCyc_GHSL_1385_MONOMER_3218 or MetaCyc_GHSL_1385_MONOMER_3219 or MetaCyc_GHSL_1385_MONOMER_3220 or MetaCyc_GHSL_1385_MONOMER_3221 or MetaCyc_GHSL_1385_MONOMER_3222 or MetaCyc_GHSL_1385_MONOMER_3223 or MetaCyc_GHSL_1385_MONOMER_3224 or MetaCyc_GHSL_1385_MONOMER_3225 or MetaCyc_GHSL_1385_MONOMER_3226 or MetaCyc_GHSL_1385_MONOMER_3227 or MetaCyc_GHSL_1385_MONOMER_3228 or MetaCyc_GHSL_1385_MONOMER_3229 or MetaCyc_GHSL_1385_MONOMER_3230 or MetaCyc_GHSL_1385_MONOMER_3231 or MetaCyc_GHSL_1385_MONOMER_3232 or MetaCyc_GHSL_1385_MONOMER_3233 or MetaCyc_GHSL_1385_MONOMER_3234 or MetaCyc_GHSL_1385_MONOMER_3235 or MetaCyc_GHSL_1385_MONOMER_3236 or MetaCyc_GHSL_1385_MONOMER_3237 or MetaCyc_GHSL_1385_MONOMER_3238 or MetaCyc_GHSL_1385_MONOMER_3239 or MetaCyc_GHSL_1385_MONOMER_3240 or MetaCyc_GHSL_1385_MONOMER_3241 or MetaCyc_GHSL_1385_MONOMER_3242 or MetaCyc_GHSL_1385_MONOMER_3243 or MetaCyc_GHSL_1385_MONOMER_3244 or MetaCyc_GHSL_1385_MONOMER_3245 or MetaCyc_GHSL_1385_MONOMER_3246 or MetaCyc_GHSL_1385_MONOMER_3247 or MetaCyc_GHSL_1385_MONOMER_3248 or MetaCyc_GHSL_1385_MONOMER_3249 or MetaCyc_GHSL_1385_MONOMER_3250 or MetaCyc_GHSL_1385_MONOMER_3251 or MetaCyc_GHSL_1385_MONOMER_3252 or MetaCyc_GHSL_1385_MONOMER_3253 or MetaCyc_GHSL_1385_MONOMER_3254 or MetaCyc_GHSL_1385_MONOMER_3255 or MetaCyc_GHSL_1385_MONOMER_3256 or MetaCyc_GHSL_1385_MONOMER_3257 or MetaCyc_GHSL_1385_MONOMER_3258 or MetaCyc_GHSL_1385_MONOMER_3259 or MetaCyc_GHSL_1385_MONOMER_3260 or MetaCyc_GHSL_1385_MONOMER_3261 or MetaCyc_GHSL_1385_MONOMER_3262 or MetaCyc_GHSL_1385_MONOMER_3263 or MetaCyc_GHSL_1385_MONOMER_3264 or MetaCyc_GHSL_1385_MONOMER_3265 or MetaCyc_GHSL_1385_MONOMER_3266 or MetaCyc_GHSL_1385_MONOMER_3267 or MetaCyc_GHSL_1385_MONOMER_3268 or MetaCyc_GHSL_1385_MONOMER_3269 or MetaCyc_GHSL_1385_MONOMER_3270 or MetaCyc_GHSL_1385_MONOMER_3271 or MetaCyc_GHSL_1385_MONOMER_3272 or MetaCyc_GHSL_1385_MONOMER_3273 or MetaCyc_GHSL_1385_MONOMER_3274 or MetaCyc_GHSL_1385_MONOMER_3275 or MetaCyc_GHSL_1385_MONOMER_3276 or MetaCyc_GHSL_1385_MONOMER_3277 or MetaCyc_GHSL_1385_MONOMER_3278 or MetaCyc_GHSL_1385_MONOMER_3279 or MetaCyc_GHSL_1385_MONOMER_3280 or MetaCyc_GHSL_1385_MONOMER_3281 or MetaCyc_GHSL_1385_MONOMER_3282 or MetaCyc_GHSL_1385_MONOMER_3283 or MetaCyc_GHSL_1385_MONOMER_3284 or MetaCyc_GHSL_1385_MONOMER_3285 or MetaCyc_GHSL_1385_MONOMER_3286 or MetaCyc_GHSL_1385_MONOMER_3287 or MetaCyc_GHSL_1385_MONOMER_3288 or MetaCyc_GHSL_1385_MONOMER_3289 or MetaCyc_GHSL_1385_MONOMER_3290 or MetaCyc_GHSL_1385_MONOMER_3291 or MetaCyc_GHSL_1385_MONOMER_3292 or MetaCyc_GHSL_1385_MONOMER_3293 or MetaCyc_GHSL_1385_MONOMER_3294 or MetaCyc_GHSL_1385_MONOMER_3295 or MetaCyc_GHSL_1385_MONOMER_3296 or MetaCyc_GHSL_1385_MONOMER_3297 or MetaCyc_GHSL_1385_MONOMER_3298 or MetaCyc_GHSL_1385_MONOMER_3299 or MetaCyc_GHSL_1385_MONOMER_3300 or MetaCyc_GHSL_1385_MONOMER_3301 or MetaCyc_GHSL_1385_MONOMER_3302 or MetaCyc_GHSL_1385_MONOMER_3303 or MetaCyc_GHSL_1385_MONOMER_3304 or MetaCyc_GHSL_1385_MONOMER_3305 or MetaCyc_GHSL_1385_MONOMER_3306 or MetaCyc_GHSL_1385_MONOMER_3307 or MetaCyc_GHSL_1385_MONOMER_3308 or MetaCyc_GHSL_1385_MONOMER_3309 or MetaCyc_GHSL_1385_MONOMER_3310 or MetaCyc_GHSL_1385_MONOMER_3311 or MetaCyc_GHSL_1385_MONOMER_3312 or MetaCyc_GHSL_1385_MONOMER_3313 or MetaCyc_GHSL_1385_MONOMER_3314 or MetaCyc_GHSL_1385_MONOMER_3315 or MetaCyc_GHSL_1385_MONOMER_3316 or MetaCyc_GHSL_1385_MONOMER_3317 or MetaCyc_GHSL_1385_MONOMER_3318 or MetaCyc_GHSL_1385_MONOMER_3319 or MetaCyc_GHSL_1385_MONOMER_3320 or MetaCyc_GHSL_1385_MONOMER_3321 or MetaCyc_GHSL_1385_MONOMER_3322 or MetaCyc_GHSL_1385_MONOMER_3323 or MetaCyc_GHSL_1385_MONOMER_3324 or MetaCyc_GHSL_1385_MONOMER_3325 or MetaCyc_GHSL_1385_MONOMER_3326 or MetaCyc_GHSL_1385_MONOMER_3327 or MetaCyc_GHSL_1385_MONOMER_3328 or MetaCyc_GHSL_1385_MONOMER_3329 or MetaCyc_GHSL_1385_MONOMER_3330 or MetaCyc_GHSL_1385_MONOMER_3331 or MetaCyc_GHSL_1385_MONOMER_3332 or MetaCyc_GHSL_1385_MONOMER_3333 or MetaCyc_GHSL_1385_MONOMER_3334 or MetaCyc_GHSL_1385_MONOMER_3335 or MetaCyc_GHSL_1385_MONOMER_3336 or MetaCyc_GHSL_1385_MONOMER_3337 or MetaCyc_GHSL_1385_MONOMER_3338 or MetaCyc_GHSL_1385_MONOMER_3339 or MetaCyc_GHSL_1385_MONOMER_3340 or MetaCyc_GHSL_1385_MONOMER_3341 or MetaCyc_GHSL_1385_MONOMER_3342 or MetaCyc_GHSL_1385_MONOMER_3343 or MetaCyc_GHSL_1385_MONOMER_3344 or MetaCyc_GHSL_1385_MONOMER_3345 or MetaCyc_GHSL_1385_MONOMER_3346 or MetaCyc_GHSL_1385_MONOMER_3347 or MetaCyc_GHSL_1385_MONOMER_3348 or MetaCyc_GHSL_1385_MONOMER_3349 or MetaCyc_GHSL_1385_MONOMER_3350 or MetaCyc_GHSL_1385_MONOMER_3351 or MetaCyc_GHSL_1385_MONOMER_3352 or MetaCyc_GHSL_1385_MONOMER_3353 or MetaCyc_GHSL_1385_MONOMER_3354 or MetaCyc_GHSL_1385_MONOMER_3355 or MetaCyc_GHSL_1385_MONOMER_3356 or MetaCyc_GHSL_1385_MONOMER_3357 or MetaCyc_GHSL_1385_MONOMER_3358 or MetaCyc_GHSL_1385_MONOMER_3359 or MetaCyc_GHSL_1385_MONOMER_3360 or MetaCyc_GHSL_1385_MONOMER_3361 or MetaCyc_GHSL_1385_MONOMER_3362 or MetaCyc_GHSL_1385_MONOMER_3363 or MetaCyc_GHSL_1385_MONOMER_3364 or MetaCyc_GHSL_1385_MONOMER_3365 or MetaCyc_GHSL_1385_MONOMER_3366 or MetaCyc_GHSL_1385_MONOMER_3367 or MetaCyc_GHSL_1385_MONOMER_3368 or MetaCyc_GHSL_1385_MONOMER_3369 or MetaCyc_GHSL_1385_MONOMER_3370 or MetaCyc_GHSL_1385_MONOMER_3371 or MetaCyc_GHSL_1385_MONOMER_3372 or MetaCyc_GHSL_1385_MONOMER_3373 or MetaCyc_GHSL_1385_MONOMER_3374 or MetaCyc_GHSL_1385_MONOMER_3375 or MetaCyc_GHSL_1385_MONOMER_3376 or MetaCyc_GHSL_1385_MONOMER_3377 or MetaCyc_GHSL_1385_MONOMER_3378 or MetaCyc_GHSL_1385_MONOMER_3379 or MetaCyc_GHSL_1385_MONOMER_3380 or MetaCyc_GHSL_1385_MONOMER_3381 or MetaCyc_GHSL_1385_MONOMER_3382 or MetaCyc_GHSL_1385_MONOMER_3383 or MetaCyc_GHSL_1385_MONOMER_3384 or MetaCyc_GHSL_1385_MONOMER_3385 or MetaCyc_GHSL_1385_MONOMER_3386 or MetaCyc_GHSL_1385_MONOMER_3387 or MetaCyc_GHSL_1385_MONOMER_3388 or MetaCyc_GHSL_1385_MONOMER_3389 or MetaCyc_GHSL_1385_MONOMER_3390 or MetaCyc_GHSL_1385_MONOMER_3391 or MetaCyc_GHSL_1385_MONOMER_3392 or MetaCyc_GHSL_1385_MONOMER_3393 or MetaCyc_GHSL_1385_MONOMER_3394 or MetaCyc_GHSL_1385_MONOMER_3395 or MetaCyc_GHSL_1385_MONOMER_3396 or MetaCyc_GHSL_1385_MONOMER_3397 or MetaCyc_GHSL_1385_MONOMER_3398 or MetaCyc_GHSL_1385_MONOMER_3399 or MetaCyc_GHSL_1385_MONOMER_3400 or MetaCyc_GHSL_1385_MONOMER_3401 or MetaCyc_GHSL_1385_MONOMER_3402 or MetaCyc_GHSL_1385_MONOMER_3403 or MetaCyc_GHSL_1385_MONOMER_3404 or MetaCyc_GHSL_1385_MONOMER_3405 or MetaCyc_GHSL_1385_MONOMER_3406 or MetaCyc_GHSL_1385_MONOMER_3407 or MetaCyc_GHSL_1385_MONOMER_3408 or MetaCyc_GHSL_1385_MONOMER_3409 or MetaCyc_GHSL_1385_MONOMER_3410 or MetaCyc_GHSL_1385_MONOMER_3411 or MetaCyc_GHSL_1385_MONOMER_3412 or MetaCyc_GHSL_1385_MONOMER_3413 or MetaCyc_GHSL_1385_MONOMER_3414 or MetaCyc_GHSL_1385_MONOMER_3415 or MetaCyc_GHSL_1385_MONOMER_3416 or MetaCyc_GHSL_1385_MONOMER_3417 or MetaCyc_GHSL_1385_MONOMER_3418 or MetaCyc_GHSL_1385_MONOMER_3419 or MetaCyc_GHSL_1385_MONOMER_3420 or MetaCyc_GHSL_1385_MONOMER_3421 or MetaCyc_GHSL_1385_MONOMER_3422 or MetaCyc_GHSL_1385_MONOMER_3423 or MetaCyc_GHSL_1385_MONOMER_3424 or MetaCyc_GHSL_1385_MONOMER_3425 or MetaCyc_GHSL_1385_MONOMER_3426 or MetaCyc_GHSL_1385_MONOMER_3427 or MetaCyc_GHSL_1385_MONOMER_3428 or MetaCyc_GHSL_1385_MONOMER_3429 or MetaCyc_GHSL_1385_MONOMER_3430 or MetaCyc_GHSL_1385_MONOMER_3431 or MetaCyc_GHSL_1385_MONOMER_3432 or MetaCyc_GHSL_1385_MONOMER_3433 or MetaCyc_GHSL_1385_MONOMER_3434 or MetaCyc_GHSL_1385_MONOMER_3435 or MetaCyc_GHSL_1385_MONOMER_3436 or MetaCyc_GHSL_1385_MONOMER_3437 or MetaCyc_GHSL_1385_MONOMER_3438 or MetaCyc_GHSL_1385_MONOMER_3439 or MetaCyc_GHSL_1385_MONOMER_3440 or MetaCyc_GHSL_1385_MONOMER_3441 or MetaCyc_GHSL_1385_MONOMER_3442 or MetaCyc_GHSL_1385_MONOMER_3443 or MetaCyc_GHSL_1385_MONOMER_3444 or MetaCyc_GHSL_1385_MONOMER_3445 or MetaCyc_GHSL_1385_MONOMER_3446 or MetaCyc_GHSL_1385_MONOMER_3447 or MetaCyc_GHSL_1385_MONOMER_3448 or MetaCyc_GHSL_1385_MONOMER_3449 or MetaCyc_GHSL_1385_MONOMER_3450 or MetaCyc_GHSL_1385_MONOMER_3451 or MetaCyc_GHSL_1385_MONOMER_3452 or MetaCyc_GHSL_1385_MONOMER_3453 or MetaCyc_GHSL_1385_MONOMER_3454 or MetaCyc_GHSL_1385_MONOMER_3455 or MetaCyc_GHSL_1385_MONOMER_3456 or MetaCyc_GHSL_1385_MONOMER_3457 or MetaCyc_GHSL_1385_MONOMER_3458 or MetaCyc_GHSL_1385_MONOMER_3459 or MetaCyc_GHSL_1385_MONOMER_3460 or MetaCyc_GHSL_1385_MONOMER_3461 or MetaCyc_GHSL_1385_MONOMER_3462 or MetaCyc_GHSL_1385_MONOMER_3463 or MetaCyc_GHSL_1385_MONOMER_3464 or MetaCyc_GHSL_1385_MONOMER_3465 or MetaCyc_GHSL_1385_MONOMER_3466 or MetaCyc_GHSL_1385_MONOMER_3467 or MetaCyc_GHSL_1385_MONOMER_3468 or MetaCyc_GHSL_1385_MONOMER_3469 or MetaCyc_GHSL_1385_MONOMER_3470 or MetaCyc_GHSL_1385_MONOMER_3471 or MetaCyc_GHSL_1385_MONOMER_3472 or MetaCyc_GHSL_1385_MONOMER_3473 or MetaCyc_GHSL_1385_MONOMER_3474 or MetaCyc_GHSL_1385_MONOMER_3475 or MetaCyc_GHSL_1385_MONOMER_3476 or MetaCyc_GHSL_1385_MONOMER_3477 or MetaCyc_GHSL_1385_MONOMER_3478 or MetaCyc_GHSL_1385_MONOMER_3479 or MetaCyc_GHSL_1385_MONOMER_3480 or MetaCyc_GHSL_1385_MONOMER_3481 or MetaCyc_GHSL_1385_MONOMER_3482 or MetaCyc_GHSL_1385_MONOMER_3483 or MetaCyc_GHSL_1385_MONOMER_3484 or MetaCyc_GHSL_1385_MONOMER_3485 or MetaCyc_GHSL_1385_MONOMER_3486 or MetaCyc_GHSL_1385_MONOMER_3487 or MetaCyc_GHSL_1385_MONOMER_3488 or MetaCyc_GHSL_1385_MONOMER_3489 or MetaCyc_GHSL_1385_MONOMER_3490 or MetaCyc_GHSL_1385_MONOMER_3491 or MetaCyc_GHSL_1385_MONOMER_3492 or MetaCyc_GHSL_1385_MONOMER_3493 or MetaCyc_GHSL_1385_MONOMER_3494 or MetaCyc_GHSL_1385_MONOMER_3495 or MetaCyc_GHSL_1385_MONOMER_3496 or MetaCyc_GHSL_1385_MONOMER_3497 or MetaCyc_GHSL_1385_MONOMER_3498 or MetaCyc_GHSL_1385_MONOMER_3499 or MetaCyc_GHSL_1385_MONOMER_3500 or MetaCyc_GHSL_1385_MONOMER_3501 or MetaCyc_GHSL_1385_MONOMER_3502 or MetaCyc_GHSL_1385_MONOMER_3503 or MetaCyc_GHSL_1385_MONOMER_3504 or MetaCyc_GHSL_1385_MONOMER_3505 or MetaCyc_GHSL_1385_MONOMER_3506 or MetaCyc_GHSL_1385_MONOMER_3507 or MetaCyc_GHSL_1385_MONOMER_3508 or MetaCyc_GHSL_1385_MONOMER_3509 or MetaCyc_GHSL_1385_MONOMER_3510 or MetaCyc_GHSL_1385_MONOMER_3511 or MetaCyc_GHSL_1385_MONOMER_3512 or MetaCyc_GHSL_1385_MONOMER_3513 or MetaCyc_GHSL_1385_MONOMER_3514 or MetaCyc_GHSL_1385_MONOMER_3515 or MetaCyc_GHSL_1385_MONOMER_3516 or MetaCyc_GHSL_1385_MONOMER_3517 or MetaCyc_GHSL_1385_MONOMER_3518 or MetaCyc_GHSL_1385_MONOMER_3519 or MetaCyc_GHSL_1385_MONOMER_3520 or MetaCyc_GHSL_1385_MONOMER_3521 or MetaCyc_GHSL_1385_MONOMER_3522 or MetaCyc_GHSL_1385_MONOMER_3523 or MetaCyc_GHSL_1385_MONOMER_3524 or MetaCyc_GHSL_1385_MONOMER_3525 or MetaCyc_GHSL_1385_MONOMER_3526 or MetaCyc_GHSL_1385_MONOMER_3527 or MetaCyc_GHSL_1385_MONOMER_3528 or MetaCyc_GHSL_1385_MONOMER_3529 or MetaCyc_GHSL_1385_MONOMER_3530 or MetaCyc_GHSL_1385_MONOMER_3531 or MetaCyc_GHSL_1385_MONOMER_3532 or MetaCyc_GHSL_1385_MONOMER_3533 or MetaCyc_GHSL_1385_MONOMER_3534 or MetaCyc_GHSL_1385_MONOMER_3535 or MetaCyc_GHSL_1385_MONOMER_3536 or MetaCyc_GHSL_1385_MONOMER_3537 or MetaCyc_GHSL_1385_MONOMER_3538 or MetaCyc_GHSL_1385_MONOMER_3539 or MetaCyc_GHSL_1385_MONOMER_3540 or MetaCyc_GHSL_1385_MONOMER_3541 or MetaCyc_GHSL_1385_MONOMER_3542 or MetaCyc_GHSL_1385_MONOMER_3543 or MetaCyc_GHSL_1385_MONOMER_3544 or MetaCyc_GHSL_1385_MONOMER_3545 or MetaCyc_GHSL_1385_MONOMER_3546 or MetaCyc_GHSL_1385_MONOMER_3547 or MetaCyc_GHSL_1385_MONOMER_3548 or MetaCyc_GHSL_1385_MONOMER_3549 or MetaCyc_GHSL_1385_MONOMER_3550 or MetaCyc_GHSL_1385_MONOMER_3551 or MetaCyc_GHSL_1385_MONOMER_3552 or MetaCyc_GHSL_1385_MONOMER_3553 or MetaCyc_GHSL_1385_MONOMER_3554 or MetaCyc_GHSL_1385_MONOMER_3555 or MetaCyc_GHSL_1385_MONOMER_3556 or MetaCyc_GHSL_1385_MONOMER_3557 or MetaCyc_GHSL_1385_MONOMER_3558 or MetaCyc_GHSL_1385_MONOMER_3559 or MetaCyc_GHSL_1385_MONOMER_3560 or MetaCyc_GHSL_1385_MONOMER_3561 or MetaCyc_GHSL_1385_MONOMER_3562 or MetaCyc_GHSL_1385_MONOMER_3563 or MetaCyc_GHSL_1385_MONOMER_3564 or MetaCyc_GHSL_1385_MONOMER_3565 or MetaCyc_GHSL_1385_MONOMER_3566 or MetaCyc_GHSL_1385_MONOMER_3567 or MetaCyc_GHSL_1385_MONOMER_3568 or MetaCyc_GHSL_1385_MONOMER_3569 or MetaCyc_GHSL_1385_MONOMER_3570 or MetaCyc_GHSL_1385_MONOMER_3571 or MetaCyc_GHSL_1385_MONOMER_3572 or MetaCyc_GHSL_1385_MONOMER_3573 or MetaCyc_GHSL_1385_MONOMER_3574 or MetaCyc_GHSL_1385_MONOMER_3575 or MetaCyc_GHSL_1385_MONOMER_3576 or MetaCyc_GHSL_1385_MONOMER_3577 or MetaCyc_GHSL_1385_MONOMER_3578 or MetaCyc_GHSL_1385_MONOMER_3579 or MetaCyc_GHSL_1385_MONOMER_3580 or MetaCyc_GHSL_1385_MONOMER_3581 or MetaCyc_GHSL_1385_MONOMER_3582 or MetaCyc_GHSL_1385_MONOMER_3583 or MetaCyc_GHSL_1385_MONOMER_3584 or MetaCyc_GHSL_1385_MONOMER_3585 or MetaCyc_GHSL_1385_MONOMER_3586 or MetaCyc_GHSL_1385_MONOMER_3587 or MetaCyc_GHSL_1385_MONOMER_3588 or MetaCyc_GHSL_1385_MONOMER_3589 or MetaCyc_GHSL_1385_MONOMER_3590 or MetaCyc_GHSL_1385_MONOMER_3591 or MetaCyc_GHSL_1385_MONOMER_3592 or MetaCyc_GHSL_1385_MONOMER_3593 or MetaCyc_GHSL_1385_MONOMER_3594 or MetaCyc_GHSL_1385_MONOMER_3595 or MetaCyc_GHSL_1385_MONOMER_3596 or MetaCyc_GHSL_1385_MONOMER_3597 or MetaCyc_GHSL_1385_MONOMER_3598 or MetaCyc_GHSL_1385_MONOMER_3599 or MetaCyc_GHSL_1385_MONOMER_3600 or MetaCyc_GHSL_1385_MONOMER_3601 or MetaCyc_GHSL_1385_MONOMER_3602 or MetaCyc_GHSL_1385_MONOMER_3603 or MetaCyc_GHSL_1385_MONOMER_3604 or MetaCyc_GHSL_1385_MONOMER_3605 or MetaCyc_GHSL_1385_MONOMER_3606 or MetaCyc_GHSL_1385_MONOMER_3607 or MetaCyc_GHSL_1385_MONOMER_3608 or MetaCyc_GHSL_1385_MONOMER_3609 or MetaCyc_GHSL_1385_MONOMER_3610 or MetaCyc_GHSL_1385_MONOMER_3611 or MetaCyc_GHSL_1385_MONOMER_3612 or MetaCyc_GHSL_1385_MONOMER_3613 or MetaCyc_GHSL_1385_MONOMER_3614 or MetaCyc_GHSL_1385_MONOMER_3615 or MetaCyc_GHSL_1385_MONOMER_3616 or MetaCyc_GHSL_1385_MONOMER_3617 or MetaCyc_GHSL_1385_MONOMER_3618 or MetaCyc_GHSL_1385_MONOMER_3619 or MetaCyc_GHSL_1385_MONOMER_3620 or MetaCyc_GHSL_1385_MONOMER_3621 or MetaCyc_GHSL_1385_MONOMER_3622 or MetaCyc_GHSL_1385_MONOMER_3623 or MetaCyc_GHSL_1385_MONOMER_3624 or MetaCyc_GHSL_1385_MONOMER_3625 or MetaCyc_GHSL_1385_MONOMER_3626 or MetaCyc_GHSL_1385_MONOMER_3627 or MetaCyc_GHSL_1385_MONOMER_3628 or MetaCyc_GHSL_1385_MONOMER_3629 or MetaCyc_GHSL_1385_MONOMER_3630 or MetaCyc_GHSL_1385_MONOMER_3631 or MetaCyc_GHSL_1385_MONOMER_3632 or MetaCyc_GHSL_1385_MONOMER_3633 or MetaCyc_GHSL_1385_MONOMER_3634 or MetaCyc_GHSL_1385_MONOMER_3635 or MetaCyc_GHSL_1385_MONOMER_3636 or MetaCyc_GHSL_1385_MONOMER_3637 or MetaCyc_GHSL_1385_MONOMER_3638 or MetaCyc_GHSL_1385_MONOMER_3639 or MetaCyc_GHSL_1385_MONOMER_3640 or MetaCyc_GHSL_1385_MONOMER_3641 or MetaCyc_GHSL_1385_MONOMER_3642

Subsystem: Fatty acid degradation